Biosynthesis of type II polyketide products in Acinetobacter baumannii (strain 1656-2)
Subsystem of Path2Models BMID000000141895, a genome-scale metabolic model of Acinetobacter baumannii (strain 1656-2). It holds 1 reaction and 1 gene.
The model assigns no subsystems; reactions are grouped by the KEGG pathway of their KEGG reaction, so a group may be only a fragment of its pathway. Arrows are two-way because the pipeline did not curate directions.

- 2 H(+) + NADH(2-) + flavin mononucleotide ⇌ FMNH2 + NAD(+) in the intracellular. FMNH2:NAD+ oxidoreductase (EC 1.5.1.-, 1.5.1.29, 1.5.1.39, 1.5.1.41, 1.5.1.42), encoded by ABK1_3551.